One subsystem of 936153.3 (emmamglass/PATHGENN), a genome-scale metabolic model of Enterococcus faecalis 62: 24 reactions and 38 genes.
The model file names no subsystems; reactions are grouped by the subsystem or pathway that their identifiers have in BiGG, VMH, KEGG or MetaCyc, so a group may be only a fragment of its pathway.
The model names genes by KEGG entries, such as vei:Veis_0353. These are probably homologs, not this organism's own genes.

1. 4-Guanidinobutanamide amidohydrolase, EC 3.5.1.4
   4-Guanidinobutanamide + H2O -> 4-Guanidinobutanoate + NH3  (cytosol)
   Genes: vei:Veis_0353 or lagg:B0E33_10030 or efl:EF62_0069 or spm:spyM18_2055 or efl:EF62_1122

2. L-Arginine:4-Aminobutanoate Amidinotransferase, EC 2.1.4.1
   L-Arginine + GABA <-> 4-Guanidinobutanoate + Ornithine  (cytosol)
   Genes: pmad:BAY61_05430

3. Carbamoyl-phosphate:L-ornithine carbamoyltransferase, EC 2.1.3.3
   Ornithine + Carbamoylphosphate -> Citrulline + Phosphate + H+  (cytosol)
   Genes: stq:Spith_0607 or efa:EF0105 or kcr:Kcr_0501

4. L-Ornithine Ammonia-Lyase (Cyclizing; L-Proline-Forming), EC 4.3.1.12
   Ornithine -> L-Proline + NH3  (cytosol)
   Genes: efl:EF62_0988 or efl:EF62_0501

5. Proline Racemase, EC 5.1.1.4
   L-Proline -> D-Proline  (cytosol)
   Genes: hdi:HDIA_0807

6. 1-pyrroline-5-carboxylate reductase, EC 1.5.1.2
   NADP + L-Proline <-> 1-Pyrroline-5-carboxylate + NADPH + 2 H+  (cytosol)
   Genes: fpla:A4U99_07255 or efl:EF62_1333 or efl:EF62_2642

7. 1-pyrroline-5-carboxylate reductase, EC 1.5.1.2
   NAD + L-Proline <-> NADH + 2 H+ + 1-Pyrroline-5-carboxylate  (cytosol)
   Genes: fpla:A4U99_07255 or efl:EF62_1333 or efl:EF62_2642

8. Acetyl-Coa:Putrescine N-Acetyltransferase, EC 2.3.1.57
   Acetyl-CoA + Putrescine -> N-Acetylputrescine + CoA + H+  (cytosol)
   Genes: ccb:Clocel_2516 or vsa:VSAL_II0440 or aarg:Aargi30884_21960 or efl:EF62_1538 or pms:KNP414_04298 or mer:MMINT_12240 or bif:N288_13650

9. N4-Acetylaminobutanal:NAD+ oxidoreductase, EC 1.2.1.3
   N4-Acetylaminobutanal + H2O + NAD <-> 4-Acetamidobutanoate + NADH + 2 H+  (cytosol)
   Genes: efl:EF62_0622

10. 4-Aminobutyraldehyde:NAD+ oxidoreductase, EC 1.2.1.3
   4-Aminobutanal + H2O + NADP <-> GABA + NADPH + 2 H+  (cytosol)
   Genes: efl:EF62_0622

11. 1-pyrroline dehydrogenase, EC 1.2.1.-, 1.2.1.19, 1.2.1.3
   H2O + NAD + 4-Aminobutanal <-> NADH + 2 H+ + GABA  (cytosol)
   Genes: efl:EF62_0622

12. carbamoyl-phosphate:N2-acetyl-L-ornithine carbamoyltransferase, EC 2.1.3.9
   N-Acetylornithine + Carbamoylphosphate -> N-Acetyl-L-citrulline + Phosphate + H+  (cytosol)
   Genes: bpj:B2904_orf2101

13. L-erythro-4-Hydroxyglutamate:2-oxoglutarate aminotransferase, EC 2.6.1.1, 2.6.1.23
   (2S,4R)-2-amino-4-hydroxypentanedioate + 2-Oxoglutarate <-> (2R)-2-hydroxy-4-oxopentanedioate + L-Glutamate  (cytosol)
   Genes: pfu:PF0522

14. ATP-L-glutamate 5-phosphotransferase, EC 2.7.2.11
   ATP + L-Glutamate <-> L-Glutamyl 5-phosphate + ADP  (cytosol)
   Genes: efa:EF0038

15. Glutamate-5-Semialdehyde Dehydrogenase, Glyoxysome, EC 1.2.1.41
   NADPH + H+ + L-Glutamyl 5-phosphate -> L-Glutamate5-semialdehyde + NADP + Phosphate  (cytosol)
   Genes: efl:EF62_0427

16. Amino-Acid N-Acetyltransferase, EC 2.3.1.1
   Acetyl-CoA + L-Glutamate -> N-Acetyl-L-glutamate + CoA + H+  (cytosol)
   Genes: strc:AA958_33150 or dsy:DSY1415

17. Creatinine iminohydrolase, EC 3.5.4.1, 3.5.4.21
   Creatinine + H2O + H+ <-> N-Methylhydantoin + NH3  (cytosol)
   Genes: goq:ACH46_04845 or pcaf:DSC91_001055 or ppuu:PputUW4_02333 or efl:EF62_0723

18. N-Methylimidazolidine-2,4-dione amidohydrolase (ATP-hydrolysing), EC 3.5.2.14
   2 H2O + ATP + N-Methylhydantoin -> N-Carbamoylsarcosine + ADP + Phosphate + 2 H+  (cytosol)
   Genes: osg:BST96_03970

19. ARGININE-DEIMINASE-RXN, EC 3.5.3.6
   L-Arginine + H2O -> NH3 + Citrulline  (cytosol)
   Genes: efa:EF0104

20. Urea-1-carboxylate amidohydrolase, EC 3.5.1.54
   Allophanate + H2O + 3 H+ -> 2 CO2 + 2 NH3  (cytosol)
   Genes: ndp:E2C04_14660

21. HPROa, EC 1.5.1.2
   trans-4-Hydroxy-L-proline + NAD <-> 3-Hydroxy-L-1-pyrroline-5-carboxylate + NADH + 2 H+  (cytosol)
   Genes: fpla:A4U99_07255 or efl:EF62_1333 or efl:EF62_2642

22. L-hydroxyproline dehydrogenase (NADP), EC 1.5.1.2
   NADP + trans-4-Hydroxy-L-proline <-> NADPH + 2 H+ + 3-Hydroxy-L-1-pyrroline-5-carboxylate  (cytosol)
   Genes: fpla:A4U99_07255 or efl:EF62_1333 or efl:EF62_2642

23. Creatinine amidohydrolase, EC 3.5.2.10
   Creatinine + H2O <-> Creatine  (cytosol)
   Genes: crs:FQB35_12790

24. AGMATINE-DEIMINASE-RXN, EC 3.5.3.12
   Agmatine + H2O -> N-Carbamoylputrescine + NH3  (cytosol)
   Genes: efl:EF62_1120

Subsystem: Arginine and proline metabolism